# Metabolic pathways - Lynx rufus (bobcat) (part 3 of 14)
KEGG pathway lruf01100
Organism: Lynx rufus (bobcat) (Eukaryotes > Animals > Mammals > Carnivora)
The steps and any description are KEGG's general ones. This genome's genes are matched to them by orthology.

[Gluconeogenesis, oxaloacetate => fructose-6P (module M00003, complete in this genome)]
8. D-Fructose 1,6-bisphosphate <=> D-Fructose 6-phosphate. D-Fructose 1,6-bisphosphate + H2O <=> D-Fructose 6-phosphate + Orthophosphate (R00762, EC 3.1.3.11). Catalysed by fructose-1,6-bisphosphatase I: FBP2 (124525433), FBP1 (124525442).

[N-glycan biosynthesis, complex type (module M00075, complete in this genome)]
1. (GlcNAc)3 (Man)5 (Asn)1 <=> (GlcNAc)3 (Man)3 (Asn)1. G00013 + 2 H2O <=> G00014 + 2 alpha-D-Mannose (R05984, EC 3.2.1.114). Catalysed by alpha-mannosidase II: MAN2A2 (124517254), MAN2A1 (124519720).
2. (GlcNAc)3 (Man)3 (Asn)1 <=> (GlcNAc)4 (Man)3 (Asn)1. UDP-N-acetyl-D-glucosamine + G00014 <=> UDP + G00015 (R05985, EC 2.4.1.143). Catalysed by alpha-1,6-mannosyl-glycoprotein beta-1,2-N-acetylglucosaminyltransferase: MGAT2 (124512223).
3. (GlcNAc)4 (Man)3 (Asn)1 <=> (GlcNAc)5 (Man)3 (Asn)1. UDP-N-acetyl-D-glucosamine + G00015 <=> UDP + G00019 (R05986, EC 2.4.1.144). Catalysed by beta-1,4-mannosyl-glycoprotein beta-1,4-N-acetylglucosaminyltransferase: MGAT3 (124502660).
4. From the product of step 2: (GlcNAc)4 (Man)3 (Asn)1 <=> (GlcNAc)5 (Man)3 (Asn)1. UDP-N-acetyl-D-glucosamine + G00015 <=> UDP + G00020 (R05987, EC 2.4.1.145). Catalysed by alpha-1,3-mannosylglycoprotein beta-1,4-N-acetylglucosaminyltransferase A/B: MGAT4A (124504206), MGAT4B (124514702), MGAT4D (124520356).
5. (GlcNAc)5 (Man)3 (Asn)1 <=> (GlcNAc)6 (Man)3 (Asn)1. UDP-N-acetyl-D-glucosamine + G00020 <=> UDP + G00021 (R05991, EC 2.4.1.155). Catalysed by alpha-1,3(6)-mannosylglycoprotein beta-1,6-N-acetyl-glucosaminyltransferase: MGAT5 (124515327); mannosyl alpha-1,6-glycoprotein beta-1,6-N-acetyl-glucosaminyltransferase, isozyme B: MGAT5B (124513370).
6. (GlcNAc)6 (Man)3 (Asn)1 <=> (GlcNAc)7 (Man)3 (Asn)1. UDP-N-acetyl-D-glucosamine + G00021 <=> UDP + G00022 (R05992, EC 2.4.1.201). Catalysed by alpha-1,3-mannosylglycoprotein beta-1,4-N-acetylglucosaminyltransferase C: MGAT4C (124500980).
7. From the product of step 2: (GlcNAc)4 (Man)3 (Asn)1 <=> Core fucose. GDP-L-fucose + G00015 <=> GDP + Core fucose (R05988, EC 2.4.1.68). Catalysed by glycoprotein 6-alpha-L-fucosyltransferase: FUT8 (124512109).
8. Core fucose <=> (Gal)2 (GlcNAc)4 (LFuc)1 (Man)3 (Asn)1. 2 UDP-D-galactose + Core fucose <=> 2 UDP + G00017 (R05989, EC 2.4.1.38). Catalysed by beta-1,4-galactosyltransferase 1: B4GALT1 (124501308); beta-1,4-galactosyltransferase 2: B4GALT2 (124516332); beta-1,4-galactosyltransferase 3: B4GALT3 (124521766).
9. (Gal)2 (GlcNAc)4 (LFuc)1 (Man)3 (Asn)1 <=> DS 3. 2 CMP-N-acetylneuraminate + G00017 <=> 2 CMP + DS 3 (R05990, EC 2.4.3.1). Catalysed by beta-galactoside alpha-2,6-sialyltransferase (sialyltransferase 1): ST6GAL1 (124526519).

[Adenine ribonucleotide degradation, AMP => Urate (module M00958, complete in this genome)]
1. AMP <=> IMP. AMP + H2O <=> IMP + Ammonia (R00181, EC 3.5.4.6). Catalysed by AMP deaminase: AMPD1 (124515989).
2. IMP <=> Inosine. IMP + H2O <=> Inosine + Orthophosphate (R01126, EC 3.1.3.5). Catalysed by 5'-nucleotidase: NT5DC4 (124503951), NT5C1B (124504173), NT5C2 (124507111), NT5C (124513431), NT5C1A (124514455), NT5M (124519523); 5'-nucleotidase: NT5E (124529368).
3. From the substrate of step 1: AMP <=> Adenosine. AMP + H2O <=> Adenosine + Orthophosphate (R00183, EC 3.1.3.5). Catalysed by 5'-nucleotidase: NT5DC4, NT5C1B, NT5C2, NT5C, NT5C1A, NT5M; 5'-nucleotidase: NT5E.
4. Adenosine <=> Inosine. Adenosine + H2O <=> Inosine + Ammonia (R01560, EC 3.5.4.4). Catalysed by adenosine deaminase: ADA (124504156); purine-nucleoside/S-methyl-5'-thioadenosine phosphorylase / adenosine deaminase: LACC1; adenosine deaminase CECR1: ADA2 (124501234).
5. Inosine <=> Hypoxanthine. Inosine + Orthophosphate <=> Hypoxanthine + alpha-D-Ribose 1-phosphate (R01863, EC 2.4.2.1). Catalysed by purine-nucleoside phosphorylase: PNP (124508755); purine-nucleoside/S-methyl-5'-thioadenosine phosphorylase / adenosine deaminase: LACC1.
6. Hypoxanthine <=> Xanthine. Hypoxanthine + NAD+ + H2O <=> Xanthine + NADH + H+ (R01768, EC 1.17.1.4). Catalysed by xanthine dehydrogenase/oxidase: 124503607, 124503661. Alternatively: Hypoxanthine + Oxygen + H2O <=> Xanthine + Hydrogen peroxide (R01769, EC 1.17.3.2). Catalysed by xanthine dehydrogenase/oxidase: 124503607, 124503661.
7. Xanthine <=> Urate. Xanthine + NAD+ + H2O <=> Urate + NADH + H+ (R02103, EC 1.17.1.4). Catalysed by xanthine dehydrogenase/oxidase: 124503607, 124503661. Alternatively: Xanthine + H2O + Oxygen <=> Urate + Hydrogen peroxide (R02107, EC 1.17.3.2). Catalysed by xanthine dehydrogenase/oxidase: 124503607, 124503661.

[Deoxyribonucleotide biosynthesis, ADP/GDP/CDP/UDP => dATP/dGTP/dCTP/dUTP (module M00053, complete in this genome)]
1. ADP <=> dADP. dADP + Thioredoxin disulfide + H2O <=> Thioredoxin + ADP (R02017, EC 1.17.4.1). Catalysed by ribonucleoside-diphosphate reductase subunit M1: RRM1 (124505231); ribonucleoside-diphosphate reductase subunit M2: RRM2 (124504016), RRM2B (124519049).
2. dADP <=> dATP. ATP + dADP <=> ADP + dATP (R01137, EC 2.7.4.6). Catalysed by nucleoside-diphosphate kinase: NME7 (124510239), 124512815, 124513221, 124513222, NME6 (124523769), NME3 (124525539), NME4 (124525561); adenylate/nucleoside-diphosphate kinase: AK9 (124528858).
3. New starting compound: GDP <=> dGDP. dGDP + Thioredoxin disulfide + H2O <=> GDP + Thioredoxin (R02019, EC 1.17.4.1). Catalysed by ribonucleoside-diphosphate reductase subunit M1: RRM1; ribonucleoside-diphosphate reductase subunit M2: RRM2, RRM2B.
4. dGDP <=> dGTP. ATP + dGDP <=> ADP + dGTP (R01857, EC 2.7.4.6). Catalysed by nucleoside-diphosphate kinase: NME7, 124512815, 124513221, 124513222, NME6, NME3, NME4; adenylate/nucleoside-diphosphate kinase: AK9.
5. New starting compound: CDP <=> dCDP. dCDP + Thioredoxin disulfide + H2O <=> Thioredoxin + CDP (R02024, EC 1.17.4.1). Catalysed by ribonucleoside-diphosphate reductase subunit M1: RRM1; ribonucleoside-diphosphate reductase subunit M2: RRM2, RRM2B.
6. dCDP <=> dCTP. ATP + dCDP <=> ADP + dCTP (R02326, EC 2.7.4.6). Catalysed by nucleoside-diphosphate kinase: NME7, 124512815, 124513221, 124513222, NME6, NME3, NME4; adenylate/nucleoside-diphosphate kinase: AK9.
7. New starting compound: UDP <=> dUDP. dUDP + Thioredoxin disulfide + H2O <=> Thioredoxin + UDP (R02018, EC 1.17.4.1). Catalysed by ribonucleoside-diphosphate reductase subunit M1: RRM1; ribonucleoside-diphosphate reductase subunit M2: RRM2, RRM2B.
8. dUDP <=> dUTP. ATP + dUDP <=> ADP + dUTP (R02331, EC 2.7.4.6). Catalysed by nucleoside-diphosphate kinase: NME7, 124512815, 124513221, 124513222, NME6, NME3, NME4; adenylate/nucleoside-diphosphate kinase: AK9.

[Glucuronate pathway (uronate pathway) (module M00014, complete in this genome)]
1. UDP-glucose <=> UDP-glucuronate. UDP-glucose + H2O + 2 NAD+ <=> UDP-glucuronate + 2 NADH + 2 H+ (R00286, EC 1.1.1.22). Catalysed by UDPglucose 6-dehydrogenase: UGDH (124520731).
2. UDP-glucuronate <=> beta-D-Glucuronoside. UDP-glucuronate + ROH <=> UDP + beta-D-Glucuronoside (R01383, EC 2.4.1.17). Catalysed by glucuronosyltransferase: 124515745, 124520520, 124520582.
3. beta-D-Glucuronoside <=> D-Glucuronate. H2O + beta-D-Glucuronoside <=> D-Glucuronate + Alcohol (R01478, EC 3.2.1.31). Catalysed by beta-glucuronidase: GUSB (124519157); klotho: KL (124508880).
4. D-Glucuronate <=> L-Gulonate. L-Gulonate + NADP+ <=> D-Glucuronate + NADPH + H+ (R01481, EC 1.1.1.2). Catalysed by alcohol dehydrogenase (NADP+): AKR1A1 (124515454).
5. L-Gulonate <=> 3-Dehydro-L-gulonate. L-Gulonate + NAD+ <=> 3-Dehydro-L-gulonate + NADH + H+ (R02640, EC 1.1.1.45). Catalysed by L-gulonate 3-dehydrogenase: CRYL1 (124510824).
6. 3-Dehydro-L-gulonate <=> L-Xylulose. Reaction R01905. No gene is listed for this step.
7. L-Xylulose <=> Xylitol. Xylitol + NADP+ <=> L-Xylulose + NADPH + H+ (R01904, EC 1.1.1.10). Catalysed by L-xylulose reductase: DCXR (124522573).
8. Xylitol <=> D-Xylulose. Xylitol + NAD+ <=> D-Xylulose + NADH + H+ (R01896, EC 1.1.1.14). Catalysed by L-iditol 2-dehydrogenase: SORD (124508625).
9. D-Xylulose <=> D-Xylulose 5-phosphate. ATP + D-Xylulose <=> ADP + D-Xylulose 5-phosphate (R01639, EC 2.7.1.17). Catalysed by xylulokinase: XYLB (124527006).

[Heparan sulfate degradation (module M00078, complete in this genome)]
1. Heparan sulfate <=> (GlcA)2 (GlcN)1 (GlcNAc)1 (LIdoA)1 (S)4. Heparan sulfate + H2O <=> Heparan sulfate + G13034 (R07811, EC 3.2.1.166, 3.2.1.-). Catalysed by heparanase: HPSE (124520139); heparanase 2: HPSE2 (124506711).
2. (GlcA)2 (GlcN)1 (GlcNAc)1 (LIdoA)1 (S)4 <=> (GlcA)2 (GlcN)1 (GlcNAc)1 (LIdoA)1 (S)3. G13034 + H2O <=> G13035 + Sulfate (R07812, EC 3.1.6.13). Catalysed by iduronate 2-sulfatase: IDS (124525734).
3. (GlcA)2 (GlcN)1 (GlcNAc)1 (LIdoA)1 (S)3 <=> (GlcA)2 (GlcN)1 (GlcNAc)1 (S)3. G13035 + H2O <=> G13036 + L-Iduronic acid (R07813, EC 3.2.1.76). Catalysed by L-iduronidase: IDUA (124522663).
4. (GlcA)2 (GlcN)1 (GlcNAc)1 (S)3 <=> (GlcA)2 (GlcN)1 (GlcNAc)1 (S)2. G13036 + H2O <=> G13037 + Sulfate (R07814, EC 3.10.1.1). Catalysed by N-sulfoglucosamine sulfohydrolase: SGSH (124522515).
5. (GlcA)2 (GlcN)1 (GlcNAc)1 (S)2 <=> (GlcA)2 (GlcNAc)2 (S)2. Acetyl-CoA + G13037 <=> CoA + G13038 (R07815, EC 2.3.1.78). Catalysed by heparan-alpha-glucosaminide N-acetyltransferase: HGSNAT (124520563).
6. (GlcA)2 (GlcNAc)2 (S)2 <=> (GlcA)2 (GlcNAc)1 (S)2. G13038 + H2O <=> G13039 + N-Acetyl-D-glucosamine (R07816, EC 3.2.1.50). Catalysed by alpha-N-acetylglucosaminidase: NAGLU (124522116).
7. (GlcA)2 (GlcNAc)1 (S)2 <=> (GlcA)2 (GlcNAc)1 (S)1. Reaction R07817. No gene is listed for this step.
8. (GlcA)2 (GlcNAc)1 (S)1 <=> (GlcA)1 (GlcNAc)1 (S)1. G13040 + H2O <=> G09660 + D-Glucuronate (R07818, EC 3.2.1.31). Catalysed by beta-glucuronidase: GUSB.
9. (GlcA)1 (GlcNAc)1 (S)1 <=> (GlcA)1 (GlcNAc)1. G09660 + H2O <=> G02632 + Sulfate (R07819, EC 3.1.6.14). Catalysed by N-acetylglucosamine-6-sulfatase: GNS (124500988).

[beta-Oxidation, peroxisome, VLCFA (module M00861, complete in this genome)]
1. (6Z,9Z,12Z,15Z,18Z,21Z)-Tetracosahexaenoyl-CoA => (2E,6Z,9Z,12Z,15Z,18Z,21Z)-Tetracosaheptaenoyl-CoA. (6Z,9Z,12Z,15Z,18Z,21Z)-Tetracosahexaenoyl-CoA + Oxygen <=> (2E,6Z,9Z,12Z,15Z,18Z,21Z)-Tetracosaheptaenoyl-CoA + Hydrogen peroxide (R07934, EC 1.3.3.6). Catalysed by acyl-CoA oxidase: ACOX1, ACOX3.
2. (2E,6Z,9Z,12Z,15Z,18Z,21Z)-Tetracosaheptaenoyl-CoA => (3R,6Z,9Z,12Z,15Z,18Z,21Z)-3-Hydroxytetracosahexaenoyl-CoA. (3R,6Z,9Z,12Z,15Z,18Z,21Z)-3-Hydroxytetracosahexaenoyl-CoA <=> (2E,6Z,9Z,12Z,15Z,18Z,21Z)-Tetracosaheptaenoyl-CoA + H2O (R07935, EC 4.2.1.119). Catalysed by (3R)-3-hydroxyacyl-CoA dehydrogenase / 3a,7a,12a-trihydroxy-5b-cholest-24-enoyl-CoA hydratase / enoyl-CoA hydratase 2: HSD17B4 (124515159).
3. (3R,6Z,9Z,12Z,15Z,18Z,21Z)-3-Hydroxytetracosahexaenoyl-CoA => (6Z,9Z,12Z,15Z,18Z,21Z)-3-Oxotetracosahexaenoyl-CoA. (3R,6Z,9Z,12Z,15Z,18Z,21Z)-3-Hydroxytetracosahexaenoyl-CoA + NAD+ <=> (6Z,9Z,12Z,15Z,18Z,21Z)-3-Oxotetracosahexaenoyl-CoA + NADH + H+ (R07936, EC 1.1.1.-). Catalysed by (3R)-3-hydroxyacyl-CoA dehydrogenase / 3a,7a,12a-trihydroxy-5b-cholest-24-enoyl-CoA hydratase / enoyl-CoA hydratase 2: HSD17B4.
4. (6Z,9Z,12Z,15Z,18Z,21Z)-3-Oxotetracosahexaenoyl-CoA => (4Z,7Z,10Z,13Z,16Z,19Z)-Docosahexaenoyl-CoA. (4Z,7Z,10Z,13Z,16Z,19Z)-Docosahexaenoyl-CoA + Acetyl-CoA <=> CoA + (6Z,9Z,12Z,15Z,18Z,21Z)-3-Oxotetracosahexaenoyl-CoA (R07937, EC 2.3.1.16, 2.3.1.176). Catalysed by acetyl-CoA acyltransferase 1: ACAA1; sterol carrier protein 2: SCP2 (124515360).
5. New starting compound: (6Z,9Z,12Z,15Z,18Z)-Tetracosapentaenoyl-CoA => (2E,6Z,9Z,12Z,15Z,18Z)-Tetracosahexaenoyl-CoA. (6Z,9Z,12Z,15Z,18Z)-Tetracosapentaenoyl-CoA + Oxygen <=> (2E,6Z,9Z,12Z,15Z,18Z)-Tetracosahexaenoyl-CoA + Hydrogen peroxide (R07950, EC 1.3.3.6). Catalysed by acyl-CoA oxidase: ACOX1, ACOX3.
6. (2E,6Z,9Z,12Z,15Z,18Z)-Tetracosahexaenoyl-CoA => (3R,6Z,9Z,12Z,15Z,18Z)-3-Hydroxytetracosapentaenoyl-CoA. (3R,6Z,9Z,12Z,15Z,18Z)-3-Hydroxytetracosapentaenoyl-CoA <=> (2E,6Z,9Z,12Z,15Z,18Z)-Tetracosahexaenoyl-CoA + H2O (R07951, EC 4.2.1.119). Catalysed by (3R)-3-hydroxyacyl-CoA dehydrogenase / 3a,7a,12a-trihydroxy-5b-cholest-24-enoyl-CoA hydratase / enoyl-CoA hydratase 2: HSD17B4.
7. (3R,6Z,9Z,12Z,15Z,18Z)-3-Hydroxytetracosapentaenoyl-CoA => (6Z,9Z,12Z,15Z,18Z)-3-Oxotetracosapentaenoyl-CoA. (3R,6Z,9Z,12Z,15Z,18Z)-3-Hydroxytetracosapentaenoyl-CoA + NAD+ <=> (6Z,9Z,12Z,15Z,18Z)-3-Oxotetracosapentaenoyl-CoA + NADH + H+ (R07952, EC 1.1.1.-). Catalysed by (3R)-3-hydroxyacyl-CoA dehydrogenase / 3a,7a,12a-trihydroxy-5b-cholest-24-enoyl-CoA hydratase / enoyl-CoA hydratase 2: HSD17B4.
8. (6Z,9Z,12Z,15Z,18Z)-3-Oxotetracosapentaenoyl-CoA => (4Z,7Z,10Z,13Z,16Z)-Docosapentaenoyl-CoA. (4Z,7Z,10Z,13Z,16Z)-Docosapentaenoyl-CoA + Acetyl-CoA <=> CoA + (6Z,9Z,12Z,15Z,18Z)-3-Oxotetracosapentaenoyl-CoA (R07953, EC 2.3.1.16, 2.3.1.176). Catalysed by acetyl-CoA acyltransferase 1: ACAA1; sterol carrier protein 2: SCP2.

[Heme biosynthesis, animals and fungi, glycine => heme (module M00868, complete in this genome)]
1. Glycine <=> 5-Aminolevulinate. Succinyl-CoA + Glycine <=> 5-Aminolevulinate + CoA + CO2 (R00830, EC 2.3.1.37). Catalysed by 5-aminolevulinate synthase: ALAS2 (124522280), ALAS1 (124523795).
2. 5-Aminolevulinate <=> Porphobilinogen. 2 5-Aminolevulinate <=> Porphobilinogen + 2 H2O (R00036, EC 4.2.1.24). Catalysed by porphobilinogen synthase: ALAD (124503271).
3. Porphobilinogen <=> Hydroxymethylbilane. 4 Porphobilinogen + H2O <=> Hydroxymethylbilane + 4 Ammonia (R00084, EC 2.5.1.61). Catalysed by hydroxymethylbilane synthase: HMBS (124505331).
4. Hydroxymethylbilane <=> Uroporphyrinogen III. Hydroxymethylbilane <=> Uroporphyrinogen III + H2O (R03165, EC 4.2.1.75). Catalysed by uroporphyrinogen-III synthase: UROS (124507222).
5. Uroporphyrinogen III <=> Coproporphyrinogen III. Uroporphyrinogen III <=> Coproporphyrinogen III + 4 CO2 (R03197, EC 4.1.1.37). Catalysed by uroporphyrinogen decarboxylase: UROD (124515091).
6. Coproporphyrinogen III <=> Protoporphyrinogen IX. Coproporphyrinogen III + Oxygen <=> Protoporphyrinogen IX + 2 CO2 + 2 H2O (R03220, EC 1.3.3.3). Catalysed by coproporphyrinogen III oxidase: CPOX (124526743).
7. Protoporphyrinogen IX <=> Protoporphyrin. Protoporphyrinogen IX + 3 Oxygen <=> Protoporphyrin + 3 Hydrogen peroxide (R03222, EC 1.3.3.4). Catalysed by protoporphyrinogen/coproporphyrinogen III oxidase: PPOX (124521765).
8. Protoporphyrin <=> Heme. Protoporphyrin + Fe2+ <=> Heme + 2 H+ (R00310, EC 4.98.1.1). Catalysed by protoporphyrin/coproporphyrin ferrochelatase: FECH (124517047).

[beta-Oxidation, peroxisome, tri/dihydroxycholestanoyl-CoA => choloyl/chenodeoxycholoyl-CoA (module M00862, complete in this genome)]
1. (25S)-3alpha,7alpha,12alpha-Trihydroxy-5beta-cholestan-26-oyl-CoA <=> (24E)-3alpha,7alpha,12alpha-Trihydroxy-5beta-cholest-24-enoyl-CoA. (25S)-3alpha,7alpha,12alpha-Trihydroxy-5beta-cholestan-26-oyl-CoA + Acceptor <=> (24E)-3alpha,7alpha,12alpha-Trihydroxy-5beta-cholest-24-enoyl-CoA + Reduced acceptor (R08735, EC 1.17.99.3). Catalysed by 3alpha,7alpha,12alpha-trihydroxy-5beta-cholestanoyl-CoA 24-hydroxylase: ACOX2 (124524999).
2. (24E)-3alpha,7alpha,12alpha-Trihydroxy-5beta-cholest-24-enoyl-CoA <=> (24R,25R)-3alpha,7alpha,12alpha,24-Tetrahydroxy-5beta-cholestanoyl-CoA. (24R,25R)-3alpha,7alpha,12alpha,24-Tetrahydroxy-5beta-cholestanoyl-CoA <=> (24E)-3alpha,7alpha,12alpha-Trihydroxy-5beta-cholest-24-enoyl-CoA + H2O (R04813, EC 4.2.1.107). Catalysed by (3R)-3-hydroxyacyl-CoA dehydrogenase / 3a,7a,12a-trihydroxy-5b-cholest-24-enoyl-CoA hydratase / enoyl-CoA hydratase 2: HSD17B4.
3. (24R,25R)-3alpha,7alpha,12alpha,24-Tetrahydroxy-5beta-cholestanoyl-CoA <=> 3alpha,7alpha,12alpha-Trihydroxy-5beta-24-oxocholestanoyl-CoA. (24R,25R)-3alpha,7alpha,12alpha,24-Tetrahydroxy-5beta-cholestanoyl-CoA + NAD+ <=> 3alpha,7alpha,12alpha-Trihydroxy-5beta-24-oxocholestanoyl-CoA + NADH + H+ (R04812, EC 1.1.1.-). Catalysed by (3R)-3-hydroxyacyl-CoA dehydrogenase / 3a,7a,12a-trihydroxy-5b-cholest-24-enoyl-CoA hydratase / enoyl-CoA hydratase 2: HSD17B4.
4. 3alpha,7alpha,12alpha-Trihydroxy-5beta-24-oxocholestanoyl-CoA <=> Choloyl-CoA. Propanoyl-CoA + Choloyl-CoA <=> CoA + 3alpha,7alpha,12alpha-Trihydroxy-5beta-24-oxocholestanoyl-CoA (R03719, EC 2.3.1.176). Catalysed by sterol carrier protein 2: SCP2.
5. New starting compound: (25S)-3alpha,7alpha-Dihydroxy-5beta-cholestanoyl-CoA <=> (24E)-3alpha,7alpha-Dihydroxy-5beta-cholest-24-enoyl-CoA. (25S)-3alpha,7alpha-Dihydroxy-5beta-cholestanoyl-CoA + Acceptor <=> (24E)-3alpha,7alpha-Dihydroxy-5beta-cholest-24-enoyl-CoA + Reduced acceptor (R08740, EC 1.17.99.3). Catalysed by 3alpha,7alpha,12alpha-trihydroxy-5beta-cholestanoyl-CoA 24-hydroxylase: ACOX2.
6. (24E)-3alpha,7alpha-Dihydroxy-5beta-cholest-24-enoyl-CoA <=> (24R,25R)-3alpha,7alpha,24-Trihydroxy-5beta-cholestanoyl-CoA. (24E)-3alpha,7alpha-Dihydroxy-5beta-cholest-24-enoyl-CoA + H2O <=> (24R,25R)-3alpha,7alpha,24-Trihydroxy-5beta-cholestanoyl-CoA (R04809, EC 4.2.1.107). Catalysed by (3R)-3-hydroxyacyl-CoA dehydrogenase / 3a,7a,12a-trihydroxy-5b-cholest-24-enoyl-CoA hydratase / enoyl-CoA hydratase 2: HSD17B4.
7. (24R,25R)-3alpha,7alpha,24-Trihydroxy-5beta-cholestanoyl-CoA <=> 3alpha,7alpha-Dihydroxy-5beta-24-oxocholestanoyl-CoA. (24R,25R)-3alpha,7alpha,24-Trihydroxy-5beta-cholestanoyl-CoA + NAD+ <=> 3alpha,7alpha-Dihydroxy-5beta-24-oxocholestanoyl-CoA + NADH + H+ (R04810, EC 1.1.1.-). Catalysed by (3R)-3-hydroxyacyl-CoA dehydrogenase / 3a,7a,12a-trihydroxy-5b-cholest-24-enoyl-CoA hydratase / enoyl-CoA hydratase 2: HSD17B4.
8. 3alpha,7alpha-Dihydroxy-5beta-24-oxocholestanoyl-CoA <=> Chenodeoxycholoyl-CoA. Propanoyl-CoA + Chenodeoxycholoyl-CoA <=> CoA + 3alpha,7alpha-Dihydroxy-5beta-24-oxocholestanoyl-CoA (R04811, EC 2.3.1.176). Catalysed by sterol carrier protein 2: SCP2.

[C19-Steroid hormone biosynthesis (androgen backdoor pathway), pregnenolone => androsterone => dihydrotestosterone (module M00977, complete in this genome)]
1. Pregnenolone <=> 17alpha-Hydroxypregnenolone. Pregnenolone + [Reduced NADPH---hemoprotein reductase] + Oxygen <=> 17alpha-Hydroxypregnenolone + [Oxidized NADPH---hemoprotein reductase] + H2O (R03783, EC 1.14.14.19). Catalysed by steroid 17alpha-monooxygenase / 17alpha-hydroxyprogesterone deacetylase: 124507106.
2. 17alpha-Hydroxypregnenolone <=> 17alpha-Hydroxyprogesterone. 17alpha-Hydroxypregnenolone + NAD+ <=> 17alpha-Hydroxyprogesterone + NADH + H+ (R03327, EC 1.1.1.145, 5.3.3.1). Catalysed by 3beta-hydroxy-Delta5-steroid dehydrogenase / steroid Delta-isomerase: 124514119.
3. 17alpha-Hydroxyprogesterone <=> 5alpha-Pregnan-17alpha-ol-3,20-dione. 5alpha-Pregnan-17alpha-ol-3,20-dione + NADP+ <=> 17alpha-Hydroxyprogesterone + NADPH + H+ (R13215, EC 1.3.1.22). Catalysed by 3-oxo-5-alpha-steroid 4-dehydrogenase 1: SRD5A1 (124522629).
4. 5alpha-Pregnan-17alpha-ol-3,20-dione <=> 5alpha-Pregnane-3alpha,17alpha-diol-20-one. 5alpha-Pregnan-17alpha-ol-3,20-dione + NADH + H+ <=> 5alpha-Pregnane-3alpha,17alpha-diol-20-one + NAD+ (R13216, EC 1.1.1.239). Catalysed by 17beta-estradiol 17-dehydrogenase / all-trans-retinol dehydrogenase (NAD+) / 3alpha(17beta)-hydroxysteroid dehydrogenase (NAD+): HSD17B6 (124502205).
5. 5alpha-Pregnane-3alpha,17alpha-diol-20-one <=> Androsterone. 5alpha-Pregnane-3alpha,17alpha-diol-20-one + [Reduced NADPH---hemoprotein reductase] + Oxygen <=> Androsterone + Acetate + [Oxidized NADPH---hemoprotein reductase] + H2O (R13218, EC 1.14.14.32). Catalysed by steroid 17alpha-monooxygenase / 17alpha-hydroxyprogesterone deacetylase: 124507106.
6. Androsterone <=> Androstan-3alpha,17beta-diol. Androstan-3alpha,17beta-diol + NAD+ <=> Androsterone + NADH + H+ (R13039, EC 1.1.1.51, 1.1.1.-). Catalysed by aldo-keto reductase family 1 member C3: 124502362; hydroxysteroid 17beta dehydrogenase 11: HSD17B11 (124520472). Alternatively: Androsterone + NADPH + H+ <=> Androstan-3alpha,17beta-diol + NADP+ (R13219, EC 1.1.1.51, 1.1.1.64). Catalysed by aldo-keto reductase family 1 member C3: 124502362; testosterone 17beta-dehydrogenase (NADP+): HSD17B3 (124525452).
7. Androstan-3alpha,17beta-diol <=> Dihydrotestosterone. Androstan-3alpha,17beta-diol + NAD+ <=> Dihydrotestosterone + NADH + H+ (R04330, EC 1.1.1.239, 1.1.1.-). Catalysed by 17beta-estradiol 17-dehydrogenase / all-trans-retinol dehydrogenase (NAD+) / 3alpha(17beta)-hydroxysteroid dehydrogenase (NAD+): HSD17B6; 11-cis-retinol dehydrogenase / 3alpha-hydroxysteroid dehydrogenase: RDH5 (124501702); retinol dehydrogenase / 3alpha-hydroxysteroid dehydrogenase: DHRS9 (124515808).

[Ubiquinone biosynthesis, eukaryotes, 4-hydroxybenzoate + polyprenyl-PP => ubiquinone (module M00128, complete in this genome)]
1. 4-Hydroxybenzoate + all-trans-Polyprenyl diphosphate <=> 4-Hydroxy-3-polyprenylbenzoate. all-trans-Polyprenyl diphosphate + 4-Hydroxybenzoate <=> 4-Hydroxy-3-polyprenylbenzoate + Diphosphate (R05000, EC 2.5.1.39). Catalysed by 4-hydroxybenzoate polyprenyltransferase: COQ2 (124520121).
2. 4-Hydroxy-3-polyprenylbenzoate <=> 3,4-Dihydroxy-5-polyprenylbenzoate. 4-Hydroxy-3-polyprenylbenzoate + 2 Reduced [2Fe-2S] ferredoxin + Oxygen + 2 H+ <=> 3,4-Dihydroxy-5-polyprenylbenzoate + 2 Oxidized [2Fe-2S] ferredoxin + H2O (R08770, EC 1.14.15.45). Catalysed by 4-hydroxy-3-polyprenylbenzoate 5-hydroxylase / 2-methoxy-6-polyprenylphenol 4-hydroxylase: COQ6 (124512045).
3. 3,4-Dihydroxy-5-polyprenylbenzoate <=> 3-Methoxy-4-hydroxy-5-polyprenylbenzoate. 3,4-Dihydroxy-5-polyprenylbenzoate + S-Adenosyl-L-methionine <=> 3-Methoxy-4-hydroxy-5-polyprenylbenzoate + S-Adenosyl-L-homocysteine (R08771, EC 2.1.1.114). Catalysed by polyprenyldihydroxybenzoate methyltransferase / 3-demethylubiquinol 3-O-methyltransferase: COQ3 (124529031).
4. 3-Methoxy-4-hydroxy-5-polyprenylbenzoate <=> 2-Polyprenyl-6-methoxyphenol. 3-Methoxy-4-hydroxy-5-polyprenylbenzoate <=> 2-Polyprenyl-6-methoxyphenol + CO2 (R08772, EC 4.1.1.130). Catalysed by 4-hydroxy-3-methoxy-5-polyprenylbenzoate decarboxylase: COQ4 (124504716).
5. 2-Polyprenyl-6-methoxyphenol <=> 2-Methoxy-6-all-trans-polyprenyl-1,4-benzoquinol. 2-Polyprenyl-6-methoxyphenol + 2 Reduced [2Fe-2S] ferredoxin + Oxygen + 2 H+ <=> 2-Methoxy-6-all-trans-polyprenyl-1,4-benzoquinol + 2 Oxidized [2Fe-2S] ferredoxin + H2O (R13426, EC 1.14.15.46). Catalysed by 4-hydroxy-3-polyprenylbenzoate 5-hydroxylase / 2-methoxy-6-polyprenylphenol 4-hydroxylase: COQ6.
6. 2-Methoxy-6-all-trans-polyprenyl-1,4-benzoquinol <=> 5-Methoxy-2-methyl-3-(all-trans-polyprenyl)benzene-1,4-diol. S-Adenosyl-L-methionine + 2-Methoxy-6-all-trans-polyprenyl-1,4-benzoquinol <=> S-Adenosyl-L-homocysteine + 5-Methoxy-2-methyl-3-(all-trans-polyprenyl)benzene-1,4-diol (R09737, EC 2.1.1.201). Catalysed by 2-methoxy-6-polyprenyl-1,4-benzoquinol methylase: COQ5 (124518386).
7. 5-Methoxy-2-methyl-3-(all-trans-polyprenyl)benzene-1,4-diol => 2-Polyprenyl-3-methyl-6-methoxy-1,4-benzoquinone. Reaction R13456. No gene is listed for this step.
8. 2-Polyprenyl-3-methyl-6-methoxy-1,4-benzoquinone <=> 2-Polyprenyl-3-methyl-5-hydroxy-6-methoxy-1,4-benzoquinone. 2-Polyprenyl-3-methyl-6-methoxy-1,4-benzoquinone + NADH + Oxygen <=> 2-Polyprenyl-3-methyl-5-hydroxy-6-methoxy-1,4-benzoquinone + NAD+ + H2O (R13408, EC 1.14.13.253). Catalysed by 3-demethoxyubiquinone 3-hydroxylase (NADH): COQ7 (124517941).
9. 2-Polyprenyl-3-methyl-5-hydroxy-6-methoxy-1,4-benzoquinone <=> Ubiquinone. 2-Polyprenyl-3-methyl-5-hydroxy-6-methoxy-1,4-benzoquinone + S-Adenosyl-L-methionine <=> Ubiquinone + S-Adenosyl-L-homocysteine (R08781, EC 2.1.1.64). Catalysed by polyprenyldihydroxybenzoate methyltransferase / 3-demethylubiquinol 3-O-methyltransferase: COQ3.

[Ascorbate biosynthesis, animals, glucose-1P => ascorbate (module M00129, complete in this genome)]
1. D-Glucose 1-phosphate <=> UDP-glucose. UTP + D-Glucose 1-phosphate <=> Diphosphate + UDP-glucose (R00289, EC 2.7.7.9). Catalysed by UTP--glucose-1-phosphate uridylyltransferase: UGP2 (124504242).
2. UDP-glucose <=> UDP-glucuronate. Reaction R00286 (UGDH), as in step 1 of module M00014.
3. UDP-glucuronate <=> beta-D-Glucuronoside. Reaction R01383 (124515745, 124520520, 124520582), as in step 2 of module M00014.
4. beta-D-Glucuronoside <=> D-Glucuronate. Reaction R01478 (GUSB, KL), as in step 3 of module M00014.
5. D-Glucuronate <=> L-Gulonate. Reaction R01481 (AKR1A1), as in step 4 of module M00014.
6. L-Gulonate <=> L-Gulono-1,4-lactone. L-Gulono-1,4-lactone + H2O <=> L-Gulonate (R02933, EC 3.1.1.17). Catalysed by gluconolactonase: RGN (124509699).
7. L-Gulono-1,4-lactone => Ascorbate. L-Gulono-1,4-lactone + Oxygen <=> L-xylo-Hexulonolactone + Hydrogen peroxide (R03184, EC 1.1.3.8). Catalysed by L-gulonolactone oxidase: 124521196. Then: Ascorbate <=> L-xylo-Hexulonolactone (R00647). Non-enzymatic. Alternatively: L-Gulono-1,4-lactone + Oxygen <=> Ascorbate + Hydrogen peroxide (R10053, EC 1.1.3.8). Catalysed by L-gulonolactone oxidase: 124521196.

[Tryptophan metabolism, tryptophan => kynurenine => 2-aminomuconate (module M00038, complete in this genome)]
1. L-Tryptophan <=> L-Formylkynurenine. L-Tryptophan + Oxygen <=> L-Formylkynurenine (R00678, EC 1.13.11.11). Catalysed by tryptophan 2,3-dioxygenase: TDO2 (124520930).
2. L-Formylkynurenine <=> L-Kynurenine. L-Formylkynurenine + H2O <=> Formate + L-Kynurenine (R01959, EC 3.5.1.9). Catalysed by arylformamidase: AFMID (124513358).
3. L-Kynurenine <=> 3-Hydroxy-L-kynurenine. L-Kynurenine + Oxygen + NADPH + H+ <=> 3-Hydroxy-L-kynurenine + NADP+ + H2O (R01960, EC 1.14.13.9). Catalysed by kynurenine 3-monooxygenase: KMO (124509878).
4. 3-Hydroxy-L-kynurenine <=> 3-Hydroxyanthranilate. 3-Hydroxy-L-kynurenine + H2O <=> 3-Hydroxyanthranilate + L-Alanine (R02668, EC 3.7.1.3). Catalysed by kynureninase: KYNU (124515505).
5. 3-Hydroxyanthranilate <=> 2-Amino-3-carboxymuconate semialdehyde. 3-Hydroxyanthranilate + Oxygen <=> 2-Amino-3-carboxymuconate semialdehyde (R02665, EC 1.13.11.6). Catalysed by 3-hydroxyanthranilate 3,4-dioxygenase: HAAO (124504256).
6. 2-Amino-3-carboxymuconate semialdehyde <=> 2-Aminomuconate semialdehyde. 2-Amino-3-carboxymuconate semialdehyde <=> 2-Aminomuconate semialdehyde + CO2 (R04323, EC 4.1.1.45). Catalysed by aminocarboxymuconate-semialdehyde decarboxylase: ACMSD (124515241).
7. 2-Aminomuconate semialdehyde <=> 2-Aminomuconate. 2-Aminomuconate semialdehyde + NAD+ + H2O <=> 2-Aminomuconate + H+ + NADH (R03889, EC 1.2.1.32). Catalysed by aminomuconate-semialdehyde dehydrogenase: ALDH8A1 (124529044).

[C5 isoprenoid biosynthesis, mevalonate pathway (module M00095, complete in this genome)]
1. Acetyl-CoA <=> Acetoacetyl-CoA. Reaction R00238 (ACAT1, ACAT2, ACAA2, HADHB, 124509609, ACAA1), as in step 28 of module M00087.
2. Acetoacetyl-CoA + Acetyl-CoA <=> (S)-3-Hydroxy-3-methylglutaryl-CoA. (S)-3-Hydroxy-3-methylglutaryl-CoA + CoA <=> Acetyl-CoA + H2O + Acetoacetyl-CoA (R01978, EC 2.3.3.10). Catalysed by hydroxymethylglutaryl-CoA synthase: HMGCS2 (124516446), HMGCS1 (124521824).
3. (S)-3-Hydroxy-3-methylglutaryl-CoA <=> (R)-Mevalonate. (R)-Mevalonate + CoA + 2 NADP+ <=> (S)-3-Hydroxy-3-methylglutaryl-CoA + 2 NADPH + 2 H+ (R02082, EC 1.1.1.34). Catalysed by hydroxymethylglutaryl-CoA reductase (NADPH): HMGCR (124518177).
4. (R)-Mevalonate <=> (R)-5-Phosphomevalonate. ATP + (R)-Mevalonate <=> ADP + (R)-5-Phosphomevalonate (R02245, EC 2.7.1.36). Catalysed by mevalonate kinase: MVK (124518432).
5. (R)-5-Phosphomevalonate <=> (R)-5-Diphosphomevalonate. ATP + (R)-5-Phosphomevalonate <=> ADP + (R)-5-Diphosphomevalonate (R03245, EC 2.7.4.2). Catalysed by phosphomevalonate kinase: PMVK (124521836).
6. (R)-5-Diphosphomevalonate <=> Isopentenyl diphosphate. ATP + (R)-5-Diphosphomevalonate <=> ADP + Orthophosphate + Isopentenyl diphosphate + CO2 (R01121, EC 4.1.1.33). Catalysed by diphosphomevalonate decarboxylase: MVD (124511574).
7. Isopentenyl diphosphate <=> Dimethylallyl diphosphate (R01123, EC 5.3.3.2). Catalysed by isopentenyl-diphosphate Delta-isomerase: IDI1 (124502332).

[NAD biosynthesis, tryptophan => quinolinate => NAD (module M00912, complete in this genome)]
1. L-Tryptophan <=> L-Formylkynurenine. Reaction R00678 (TDO2), as in step 1 of module M00038.
2. L-Formylkynurenine <=> L-Kynurenine. Reaction R01959 (AFMID), as in step 2 of module M00038.
3. L-Kynurenine <=> 3-Hydroxy-L-kynurenine. Reaction R01960 (KMO), as in step 3 of module M00038.
4. 3-Hydroxy-L-kynurenine <=> 3-Hydroxyanthranilate. Reaction R02668 (KYNU), as in step 4 of module M00038.
5. 3-Hydroxyanthranilate <=> 2-Amino-3-carboxymuconate semialdehyde. Reaction R02665 (HAAO), as in step 5 of module M00038.
6. 2-Amino-3-carboxymuconate semialdehyde <=> Quinolinate. Quinolinate + H2O <=> 2-Amino-3-carboxymuconate semialdehyde (R04293). Non-enzymatic.
7. Quinolinate <=> Nicotinate D-ribonucleotide. Nicotinate D-ribonucleotide + Diphosphate + CO2 <=> Quinolinate + 5-Phospho-alpha-D-ribose 1-diphosphate (R03348, EC 2.4.2.19). Catalysed by nicotinate-nucleotide pyrophosphorylase (carboxylating): QPRT (124517943).
8. Nicotinate D-ribonucleotide <=> Deamino-NAD+. Reaction R03005. No gene is listed for this step.
9. Deamino-NAD+ <=> NAD+. ATP + Deamino-NAD+ + L-Glutamine + H2O <=> AMP + Diphosphate + NAD+ + L-Glutamate (R00257, EC 6.3.5.1). Catalysed by NAD+ synthase (glutamine-hydrolysing): NADSYN1 (124505111).

[Steroid hormone biosynthesis, cholesterol => pregnenolone => progesterone (module M00107, complete in this genome)]
1. Cholesterol <=> 20alpha-Hydroxycholesterol. Cholesterol + Oxygen + 2 H+ + 2 Reduced adrenal ferredoxin <=> 20alpha-Hydroxycholesterol + H2O + 2 Oxidized adrenal ferredoxin (R01454, EC 1.14.15.6). Catalysed by cholesterol monooxygenase (side-chain-cleaving): 124508027.
